One subsystem of AGORA2 Clostridium sp KLE 1755, a genome-scale metabolic model of Clostridium sp KLE 1755, version 2.01: 5 reactions and 57 genes.

1. 2-dehydro-3-deoxygalactonokinase, EC 2.7.1.58
   2-Dehydro-3-deoxy-D-galactonate + ATP -> 2-Dehydro-3-deoxy-D-galactonate 6-phosphate + ADP + H+  (cytosol)
   Genes: HMPREF1548_RS05965
   MetaNetX MNXR33792

2. b-galactosidase, EC 3.2.1.23
   H2O + Lactose -> D-Galactose + D-glucose  (cytosol)
   Genes: HMPREF1548_RS27105 or HMPREF1548_RS19900 or HMPREF1548_RS12720 or HMPREF1548_RS16010 or HMPREF1548_RS06875 or HMPREF1548_RS07010 or HMPREF1548_RS18440 or HMPREF1548_RS08735 or HMPREF1548_RS25100 or HMPREF1548_RS23115 or HMPREF1548_RS01215 or HMPREF1548_RS15275 or HMPREF1548_RS14955 or HMPREF1548_RS07675 or HMPREF1548_RS27930 or HMPREF1548_RS18770 or HMPREF1548_RS04390 or HMPREF1548_RS25395 or HMPREF1548_RS06425 or HMPREF1548_RS20355 or HMPREF1548_RS21540 or HMPREF1548_RS18455 or HMPREF1548_RS03890 or HMPREF1548_RS05615 or HMPREF1548_RS19765 or HMPREF1548_RS20940 or HMPREF1548_RS19910 or HMPREF1548_RS21535 or HMPREF1548_RS18445 or HMPREF1548_RS01260 or HMPREF1548_RS25695 or HMPREF1548_RS05270 or HMPREF1548_RS23465 or HMPREF1548_RS00310 or HMPREF1548_RS15320 or HMPREF1548_RS05915 or HMPREF1548_RS26960 or HMPREF1548_RS16600 or HMPREF1548_RS28780 or HMPREF1548_RS14890 or HMPREF1548_RS25815 or HMPREF1548_RS23470 or HMPREF1548_RS05175 or HMPREF1548_RS27355 or HMPREF1548_RS06420 or HMPREF1548_RS03190 or HMPREF1548_RS19895 or HMPREF1548_RS19890 or HMPREF1548_RS08720 or HMPREF1548_RS24245
   MetaNetX MNXR93705

3. Galactokinase, EC 2.7.1.6
   ATP + D-Galactose -> ADP + D-galactopyranose 1-phosphate + H+  (cytosol)
   Genes: HMPREF1548_RS17440 or HMPREF1548_RS23500
   MetaNetX MNXR32659

4. Galactose-1-Phosphate Uridylyltransferase, EC 2.7.7.10, 2.7.7.64
   D-galactopyranose 1-phosphate + H+ + UTP <-> Diphosphate + UDP-D-galactose(2-)  (cytosol)
   Genes: HMPREF1548_RS17445
   Rhea 14212; KEGG R00502; MetaNetX MNXR100014

5. UDPglucose 4-Epimerase, EC 5.1.3.2
   UDPglucose <-> UDP-D-galactose(2-)  (cytosol)
   Genes: HMPREF1548_RS28400 or HMPREF1548_RS14115 or HMPREF1548_RS00465
   KEGG R00291; MetaNetX MNXR105057

Genes: HMPREF1548_RS05965, HMPREF1548_RS17440, HMPREF1548_RS23500, HMPREF1548_RS17445, HMPREF1548_RS27105, HMPREF1548_RS19900, HMPREF1548_RS12720, HMPREF1548_RS16010, HMPREF1548_RS06875, HMPREF1548_RS07010, HMPREF1548_RS18440, HMPREF1548_RS08735, HMPREF1548_RS25100, HMPREF1548_RS23115, HMPREF1548_RS01215, HMPREF1548_RS15275, HMPREF1548_RS14955, HMPREF1548_RS07675, HMPREF1548_RS27930, HMPREF1548_RS18770, HMPREF1548_RS04390, HMPREF1548_RS25395, HMPREF1548_RS06425, HMPREF1548_RS20355, HMPREF1548_RS21540, HMPREF1548_RS18455, HMPREF1548_RS03890, HMPREF1548_RS05615, HMPREF1548_RS19765, HMPREF1548_RS20940, HMPREF1548_RS19910, HMPREF1548_RS21535, HMPREF1548_RS18445, HMPREF1548_RS01260, HMPREF1548_RS25695, HMPREF1548_RS05270, HMPREF1548_RS23465, HMPREF1548_RS00310, HMPREF1548_RS15320, HMPREF1548_RS05915, HMPREF1548_RS26960, HMPREF1548_RS16600, HMPREF1548_RS28780, HMPREF1548_RS14890, HMPREF1548_RS25815, HMPREF1548_RS23470, HMPREF1548_RS05175, HMPREF1548_RS27355, HMPREF1548_RS06420, HMPREF1548_RS03190, HMPREF1548_RS19895, HMPREF1548_RS19890, HMPREF1548_RS08720, HMPREF1548_RS24245, HMPREF1548_RS28400, HMPREF1548_RS14115, HMPREF1548_RS00465

Subsystem: Galactose metabolism